One subsystem of iCN718 strain model 557600.4, a genome-scale metabolic model of Acinetobacter baumannii strain 557600.4: 17 reactions and 30 genes.

- D-Glucose (glc__bD_c) <-> D-Glucose (glc__D_c) in the cytosol. Aldose 1-epimerase (glucose), encoded by ABAYE2829.
- D-Glucose 1-phosphate <-> D-Glucose 6-phosphate in the cytosol. Phosphoglucomutase (EC 5.4.2.2, 5.4.2.5, 5.4.2.8), encoded by ABAYE2928 or ABAYE3800.
- D-Glucose 6-phosphate <-> Beta D glucose 6 phosphate C6H11O9P in the cytosol. Glucose 6 phosphate isomerase (EC 5.1.3.15, 5.3.1.9), encoded by ABAYE3801.
- Beta D glucose 6 phosphate C6H11O9P <-> D-Fructose 6-phosphate in the cytosol. Glucose 6 phosphate isomerase (EC 5.3.1.9), encoded by ABAYE3801.
- D-Glucose 6-phosphate <-> D-Fructose 6-phosphate in the cytosol. Glucose-6-phosphate isomerase (EC 5.3.1.9), encoded by ABAYE3801.
- D-Fructose 1,6-bisphosphate + H2O -> D-Fructose 6-phosphate + Phosphate in the cytosol. Fructose-bisphosphatase (EC 3.1.3.11), encoded by ABAYE0899.
- D-Fructose 1,6-bisphosphate <-> Dihydroxyacetone phosphate + Glyceraldehyde 3-phosphate in the cytosol. Fructose-bisphosphate aldolase (EC 4.1.2.13), encoded by ABAYE2088.
- Dihydroxyacetone phosphate <-> Glyceraldehyde 3-phosphate in the cytosol. Triose-phosphate isomerase (EC 5.3.1.1), encoded by ABAYE3443.
- Glyceraldehyde 3-phosphate + NAD+ + Phosphate <-> 3-Phospho-D-glyceroyl phosphate + H+ + NADH in the cytosol. Glyceraldehyde-3-phosphate dehydrogenase (EC 1.2.1.12, 1.2.1.59), encoded by ABAYE0958.
- 3-Phospho-D-glycerate + ATP C10H12N5O13P3 <-> 3-Phospho-D-glyceroyl phosphate + ADP C10H12N5O10P2 in the cytosol. Phosphoglycerate kinase (EC 2.7.2.3), encoded by ABAYE2090.
- D-Glycerate 2-phosphate <-> 3-Phospho-D-glycerate in the cytosol. Phosphoglycerate mutase (EC 5.4.2.1, 5.4.2.11, 5.4.2.12), encoded by ABAYE3537.
- D-Glycerate 2-phosphate <-> H2O + Phosphoenolpyruvate in the cytosol. Enolase (EC 4.2.1.11), encoded by ABAYE1669.
- Ethanol + NAD+ <-> Acetaldehyde + H+ + NADH in the cytosol. Alcohol dehydrogenase (ethanol) (EC 1.1.1.1, 1.1.1.71), encoded by ABAYE0763 or ABAYE1463 or ABAYE1522 or ABAYE1861 or p2ABAYE0004 or p3ABAYE0020 or p3ABAYE0024.
- Acetaldehyde + H2O + NAD+ -> Acetate + 2 H+ + NADH in the cytosol. Aldehyde dehydrogenase (acetaldehyde, NAD) (EC 1.2.1.3, 1.2.1.5), encoded by ABAYE1028 or ABAYE1460 or ABAYE2333 or ABAYE2837.
- Acetate + ATP C10H12N5O13P3 + CoA <-> Acetyl-CoA + AMP C10H12N5O7P + Diphosphate in the cytosol. Acetyl-CoA synthetase (EC 6.2.1.1), encoded by ABAYE0179 or ABAYE1413 or ABAYE3766.
- S-Acetyldihydrolipoamide + CoA <-> Acetyl-CoA + Dihydrolipoamide C8H17NOS2 in the cytosol. Pyruvate dehydrogenase (dihydrolipoamide) reversible (EC 2.3.1.12, 2.3.1.168), encoded by ABAYE0158 or ABAYE1946.
- Dihydrolipoamide C8H17NOS2 + NAD+ -> H+ + Lipoamide C8H15NOS2 + NADH in the cytosol. Pyruvate dehydrogenase (dihydrolipoamide dehydrogenase) reversible (EC 1.8.1, 1.8.1.4), encoded by ABAYE0505 or ABAYE0782 or ABAYE1945.

Genes: ABAYE2829, ABAYE3801, ABAYE2928, ABAYE3800, ABAYE0899, ABAYE2088, ABAYE3443, ABAYE0958, ABAYE2090, ABAYE3537, ABAYE1669, ABAYE0179, ABAYE1413, ABAYE3766, ABAYE1028, ABAYE1460, ABAYE2333, ABAYE2837, ABAYE0763, ABAYE1463, ABAYE1522, ABAYE1861, p2ABAYE0004, p3ABAYE0020, p3ABAYE0024, ABAYE0158, ABAYE1946, ABAYE0505, ABAYE0782, ABAYE1945

Subsystem: Glycolysis/ Gluconeogenesis